2702.164 (emmamglass/bacterialvaginosis_interactions): Lysine biosynthesis
Organism: Gardnerella vaginalis
3 reactions and 6 genes.
The model file names no subsystems; reactions are grouped by the subsystem or pathway that their identifiers have in BiGG, VMH, KEGG or MetaCyc, so a group may be only a fragment of its pathway.
Identifiers like pacd:EGX94_09825 are KEGG genes, often of other species, which seem to stand in for this genome's matching genes.

1. Udp-N-Acetylmuramoyl-L-Alanyl-D-Glutamate:(L)-Meso-2,6-Diaminoheptanedioate Gamma-Ligase (Adp-Forming) (rxn02011_c), EC 6.3.2.13
   meso-2,6-Diaminopimelate + UDP-N-acetylmuramoyl-L-alanyl-D-glutamate + ATP -> UDP-N-acetylmuramoyl-L-alanyl-D-gamma-glutamyl-meso-2-6-diaminopimelate + ADP + Phosphate + H+  (cytosol)
   Genes: pacd:EGX94_09825 or blo:BL1356 or smur:BWP33_05770

2. UDP-N-acetylmuramoyl-L-alanyl-D-glutamyl-meso-2,6-diaminopimeloyl-D-alanyl-D-alanine synthetase (rxn13914_c), EC 6.3.2.10, 6.3.2.15
   Ala-Ala + ATP + UDP-N-acetylmuramoyl-L-alanyl-D-gamma-glutamyl-meso-2-6-diaminopimelate <-> UDP-N-acetylmuramoyl-L-alanyl-D-glutamyl-6-carboxy-L-lysyl-D-alanyl- D-alanine + ADP + Phosphate + H+  (cytosol)
   Genes: gvh:HMPREF9231_1087 or slac:SKTS_14590

3. N-Succinyl-LL-2,6-diaminoheptanedioate amidohydrolase (rxn01973_c), EC 3.5.1.18
   N-Succinyl-L-2,6-diaminopimelate + H2O <-> Succinate + LL-2,6-Diaminopimelate  (cytosol)
   Genes: sgo:SGO_0459

Genes: pacd:EGX94_09825, blo:BL1356, smur:BWP33_05770, gvh:HMPREF9231_1087, slac:SKTS_14590, sgo:SGO_0459